Reactions with no subsystem in Saccharomyces cerevisiae S288C (part 93 of 122)
Subsystem of modelSCE_COL (edkerk/pcSecYeastSpecies), a genome-scale metabolic model of Saccharomyces cerevisiae S288C. It holds 21256 reactions and 874 genes.

reaction | equation | compartment | EC | gene rule | PMID
r_YJL155C_peptide_translation | 1814 H2O + 907 ATP + 907 GTP + 22 Ala-tRNA(Ala) + 25 Arg-tRNA(Arg) + 28 Asn-tRNA(Asn) + 26 Asp-tRNA(Asp) + 5 Cys-tRNA(Cys) + 16 Gln-tRNA(Gln) + 40 Glu-tRNA(Glu) + 19 Gly-tRNA(Gly) + 6 His-tRNA(His) + 36 Ile-tRNA(Ile) + 34 Leu-tRNA(Leu) + 39 Lys-tRNA(Lys) + 11 Met-tRNA(Met) + 18 Phe-tRNA(Phe) + 18 Pro-tRNA(Pro) + 31 Ser-tRNA(Ser) + 21 Thr-tRNA(Thr) + 7 Trp-tRNA(Trp) + 23 Tyr-tRNA(Tyr) + 28 Val-tRNA(Val) -> 1814 H+ + 1814 phosphate + 907 ADP + 907 GDP + 22 tRNA(Ala) + 25 tRNA(Arg) + 28 tRNA(Asn) + 26 tRNA(Asp) + 5 tRNA(Cys) + 16 tRNA(Gln) + 40 tRNA(Glu) + 19 tRNA(Gly) + 6 tRNA(His) + 36 tRNA(Ile) + 34 tRNA(Leu) + 39 tRNA(Lys) + 11 tRNA(Met) + 18 tRNA(Phe) + 18 tRNA(Pro) + 31 tRNA(Ser) + 21 tRNA(Thr) + 7 tRNA(Trp) + 23 tRNA(Tyr) + 28 tRNA(Val) + YJL155C_peptide | cytoplasm | - | - | -
r_YJL166W_peptide_translation | 382 H2O + 191 ATP + 191 GTP + 5 Ala-tRNA(Ala) + 4 Arg-tRNA(Arg) + 6 Asn-tRNA(Asn) + 4 Gln-tRNA(Gln) + 5 Glu-tRNA(Glu) + 11 Gly-tRNA(Gly) + 2 His-tRNA(His) + 4 Ile-tRNA(Ile) + 5 Leu-tRNA(Leu) + 7 Lys-tRNA(Lys) + 4 Met-tRNA(Met) + 6 Phe-tRNA(Phe) + 6 Pro-tRNA(Pro) + 6 Ser-tRNA(Ser) + 2 Thr-tRNA(Thr) + 5 Trp-tRNA(Trp) + 8 Tyr-tRNA(Tyr) + 5 Val-tRNA(Val) -> 382 H+ + 382 phosphate + 191 ADP + 191 GDP + 5 tRNA(Ala) + 4 tRNA(Arg) + 6 tRNA(Asn) + 4 tRNA(Gln) + 5 tRNA(Glu) + 11 tRNA(Gly) + 2 tRNA(His) + 4 tRNA(Ile) + 5 tRNA(Leu) + 7 tRNA(Lys) + 4 tRNA(Met) + 6 tRNA(Phe) + 6 tRNA(Pro) + 6 tRNA(Ser) + 2 tRNA(Thr) + 5 tRNA(Trp) + 8 tRNA(Tyr) + 5 tRNA(Val) + YJL166W_peptide | cytoplasm | - | - | -
r_YJL167W_peptide_translation | 1414 H2O + 707 ATP + 707 GTP + 28 Ala-tRNA(Ala) + 11 Arg-tRNA(Arg) + 13 Asn-tRNA(Asn) + 24 Asp-tRNA(Asp) + 6 Cys-tRNA(Cys) + 14 Gln-tRNA(Gln) + 31 Glu-tRNA(Glu) + 16 Gly-tRNA(Gly) + 5 His-tRNA(His) + 23 Ile-tRNA(Ile) + 37 Leu-tRNA(Leu) + 35 Lys-tRNA(Lys) + 8 Met-tRNA(Met) + 16 Phe-tRNA(Phe) + 9 Pro-tRNA(Pro) + 18 Ser-tRNA(Ser) + 15 Thr-tRNA(Thr) + 4 Trp-tRNA(Trp) + 20 Tyr-tRNA(Tyr) + 20 Val-tRNA(Val) -> 1414 H+ + 1414 phosphate + 707 ADP + 707 GDP + 28 tRNA(Ala) + 11 tRNA(Arg) + 13 tRNA(Asn) + 24 tRNA(Asp) + 6 tRNA(Cys) + 14 tRNA(Gln) + 31 tRNA(Glu) + 16 tRNA(Gly) + 5 tRNA(His) + 23 tRNA(Ile) + 37 tRNA(Leu) + 35 tRNA(Lys) + 8 tRNA(Met) + 16 tRNA(Phe) + 9 tRNA(Pro) + 18 tRNA(Ser) + 15 tRNA(Thr) + 4 tRNA(Trp) + 20 tRNA(Tyr) + 20 tRNA(Val) + YJL167W_peptide | cytoplasm | - | - | -
r_YJL168C_peptide_translation | 2938 H2O + 1469 ATP + 1469 GTP + 39 Ala-tRNA(Ala) + 32 Arg-tRNA(Arg) + 43 Asn-tRNA(Asn) + 46 Asp-tRNA(Asp) + 17 Cys-tRNA(Cys) + 37 Gln-tRNA(Gln) + 65 Glu-tRNA(Glu) + 28 Gly-tRNA(Gly) + 14 His-tRNA(His) + 50 Ile-tRNA(Ile) + 63 Leu-tRNA(Leu) + 91 Lys-tRNA(Lys) + 13 Met-tRNA(Met) + 32 Phe-tRNA(Phe) + 29 Pro-tRNA(Pro) + 53 Ser-tRNA(Ser) + 29 Thr-tRNA(Thr) + 5 Trp-tRNA(Trp) + 20 Tyr-tRNA(Tyr) + 28 Val-tRNA(Val) -> 2938 H+ + 2938 phosphate + 1469 ADP + 1469 GDP + 39 tRNA(Ala) + 32 tRNA(Arg) + 43 tRNA(Asn) + 46 tRNA(Asp) + 17 tRNA(Cys) + 37 tRNA(Gln) + 65 tRNA(Glu) + 28 tRNA(Gly) + 14 tRNA(His) + 50 tRNA(Ile) + 63 tRNA(Leu) + 91 tRNA(Lys) + 13 tRNA(Met) + 32 tRNA(Phe) + 29 tRNA(Pro) + 53 tRNA(Ser) + 29 tRNA(Thr) + 5 tRNA(Trp) + 20 tRNA(Tyr) + 28 tRNA(Val) + YJL168C_peptide | cytoplasm | - | - | -
r_YJL180C_peptide_translation | 1306 H2O + 653 ATP + 653 GTP + 19 Ala-tRNA(Ala) + 17 Arg-tRNA(Arg) + 22 Asn-tRNA(Asn) + 20 Asp-tRNA(Asp) + 4 Cys-tRNA(Cys) + 12 Gln-tRNA(Gln) + 18 Glu-tRNA(Glu) + 15 Gly-tRNA(Gly) + 4 His-tRNA(His) + 26 Ile-tRNA(Ile) + 44 Leu-tRNA(Leu) + 26 Lys-tRNA(Lys) + 7 Met-tRNA(Met) + 10 Phe-tRNA(Phe) + 12 Pro-tRNA(Pro) + 24 Ser-tRNA(Ser) + 22 Thr-tRNA(Thr) + 4 Trp-tRNA(Trp) + 5 Tyr-tRNA(Tyr) + 15 Val-tRNA(Val) -> 1306 H+ + 1306 phosphate + 653 ADP + 653 GDP + 19 tRNA(Ala) + 17 tRNA(Arg) + 22 tRNA(Asn) + 20 tRNA(Asp) + 4 tRNA(Cys) + 12 tRNA(Gln) + 18 tRNA(Glu) + 15 tRNA(Gly) + 4 tRNA(His) + 26 tRNA(Ile) + 44 tRNA(Leu) + 26 tRNA(Lys) + 7 tRNA(Met) + 10 tRNA(Phe) + 12 tRNA(Pro) + 24 tRNA(Ser) + 22 tRNA(Thr) + 4 tRNA(Trp) + 5 tRNA(Tyr) + 15 tRNA(Val) + YJL180C_peptide | cytoplasm | - | - | -
r_YJL196C_peptide_translation | 1246 H2O + 623 ATP + 623 GTP + 22 Ala-tRNA(Ala) + 13 Arg-tRNA(Arg) + 12 Asn-tRNA(Asn) + 7 Asp-tRNA(Asp) + 7 Cys-tRNA(Cys) + 10 Gln-tRNA(Gln) + 9 Glu-tRNA(Glu) + 13 Gly-tRNA(Gly) + 7 His-tRNA(His) + 16 Ile-tRNA(Ile) + 36 Leu-tRNA(Leu) + 18 Lys-tRNA(Lys) + 12 Met-tRNA(Met) + 22 Phe-tRNA(Phe) + 11 Pro-tRNA(Pro) + 16 Ser-tRNA(Ser) + 18 Thr-tRNA(Thr) + 10 Trp-tRNA(Trp) + 22 Tyr-tRNA(Tyr) + 30 Val-tRNA(Val) -> 1246 H+ + 1246 phosphate + 623 ADP + 623 GDP + 22 tRNA(Ala) + 13 tRNA(Arg) + 12 tRNA(Asn) + 7 tRNA(Asp) + 7 tRNA(Cys) + 10 tRNA(Gln) + 9 tRNA(Glu) + 13 tRNA(Gly) + 7 tRNA(His) + 16 tRNA(Ile) + 36 tRNA(Leu) + 18 tRNA(Lys) + 12 tRNA(Met) + 22 tRNA(Phe) + 11 tRNA(Pro) + 16 tRNA(Ser) + 18 tRNA(Thr) + 10 tRNA(Trp) + 22 tRNA(Tyr) + 30 tRNA(Val) + YJL196C_peptide | cytoplasm | - | - | -
r_YJL198W_peptide_translation | 3530 H2O + 1765 ATP + 1765 GTP + 75 Ala-tRNA(Ala) + 20 Arg-tRNA(Arg) + 38 Asn-tRNA(Asn) + 47 Asp-tRNA(Asp) + 10 Cys-tRNA(Cys) + 26 Gln-tRNA(Gln) + 41 Glu-tRNA(Glu) + 47 Gly-tRNA(Gly) + 12 His-tRNA(His) + 69 Ile-tRNA(Ile) + 106 Leu-tRNA(Leu) + 66 Lys-tRNA(Lys) + 23 Met-tRNA(Met) + 50 Phe-tRNA(Phe) + 31 Pro-tRNA(Pro) + 73 Ser-tRNA(Ser) + 52 Thr-tRNA(Thr) + 12 Trp-tRNA(Trp) + 28 Tyr-tRNA(Tyr) + 56 Val-tRNA(Val) -> 3530 H+ + 3530 phosphate + 1765 ADP + 1765 GDP + 75 tRNA(Ala) + 20 tRNA(Arg) + 38 tRNA(Asn) + 47 tRNA(Asp) + 10 tRNA(Cys) + 26 tRNA(Gln) + 41 tRNA(Glu) + 47 tRNA(Gly) + 12 tRNA(His) + 69 tRNA(Ile) + 106 tRNA(Leu) + 66 tRNA(Lys) + 23 tRNA(Met) + 50 tRNA(Phe) + 31 tRNA(Pro) + 73 tRNA(Ser) + 52 tRNA(Thr) + 12 tRNA(Trp) + 28 tRNA(Tyr) + 56 tRNA(Val) + YJL198W_peptide | cytoplasm | - | - | -
r_YJL200C_peptide_translation | 3162 H2O + 1581 ATP + 1581 GTP + 60 Ala-tRNA(Ala) + 27 Arg-tRNA(Arg) + 50 Asn-tRNA(Asn) + 47 Asp-tRNA(Asp) + 9 Cys-tRNA(Cys) + 25 Gln-tRNA(Gln) + 45 Glu-tRNA(Glu) + 65 Gly-tRNA(Gly) + 16 His-tRNA(His) + 51 Ile-tRNA(Ile) + 67 Leu-tRNA(Leu) + 61 Lys-tRNA(Lys) + 18 Met-tRNA(Met) + 32 Phe-tRNA(Phe) + 41 Pro-tRNA(Pro) + 54 Ser-tRNA(Ser) + 54 Thr-tRNA(Thr) + 9 Trp-tRNA(Trp) + 21 Tyr-tRNA(Tyr) + 38 Val-tRNA(Val) -> 3162 H+ + 3162 phosphate + 1581 ADP + 1581 GDP + 60 tRNA(Ala) + 27 tRNA(Arg) + 50 tRNA(Asn) + 47 tRNA(Asp) + 9 tRNA(Cys) + 25 tRNA(Gln) + 45 tRNA(Glu) + 65 tRNA(Gly) + 16 tRNA(His) + 51 tRNA(Ile) + 67 tRNA(Leu) + 61 tRNA(Lys) + 18 tRNA(Met) + 32 tRNA(Phe) + 41 tRNA(Pro) + 54 tRNA(Ser) + 54 tRNA(Thr) + 9 tRNA(Trp) + 21 tRNA(Tyr) + 38 tRNA(Val) + YJL200C_peptide | cytoplasm | - | - | -
r_YJL212C_peptide_translation | 3202 H2O + 1601 ATP + 1601 GTP + 47 Ala-tRNA(Ala) + 26 Arg-tRNA(Arg) + 46 Asn-tRNA(Asn) + 29 Asp-tRNA(Asp) + 12 Cys-tRNA(Cys) + 22 Gln-tRNA(Gln) + 25 Glu-tRNA(Glu) + 47 Gly-tRNA(Gly) + 12 His-tRNA(His) + 59 Ile-tRNA(Ile) + 71 Leu-tRNA(Leu) + 42 Lys-tRNA(Lys) + 23 Met-tRNA(Met) + 60 Phe-tRNA(Phe) + 43 Pro-tRNA(Pro) + 52 Ser-tRNA(Ser) + 49 Thr-tRNA(Thr) + 26 Trp-tRNA(Trp) + 45 Tyr-tRNA(Tyr) + 64 Val-tRNA(Val) -> 3202 H+ + 3202 phosphate + 1601 ADP + 1601 GDP + 47 tRNA(Ala) + 26 tRNA(Arg) + 46 tRNA(Asn) + 29 tRNA(Asp) + 12 tRNA(Cys) + 22 tRNA(Gln) + 25 tRNA(Glu) + 47 tRNA(Gly) + 12 tRNA(His) + 59 tRNA(Ile) + 71 tRNA(Leu) + 42 tRNA(Lys) + 23 tRNA(Met) + 60 tRNA(Phe) + 43 tRNA(Pro) + 52 tRNA(Ser) + 49 tRNA(Thr) + 26 tRNA(Trp) + 45 tRNA(Tyr) + 64 tRNA(Val) + YJL212C_peptide | cytoplasm | - | - | -
r_YJL214W_peptide_translation | 2282 H2O + 1141 ATP + 1141 GTP + 37 Ala-tRNA(Ala) + 20 Arg-tRNA(Arg) + 21 Asn-tRNA(Asn) + 20 Asp-tRNA(Asp) + 18 Cys-tRNA(Cys) + 11 Gln-tRNA(Gln) + 32 Glu-tRNA(Glu) + 46 Gly-tRNA(Gly) + 4 His-tRNA(His) + 40 Ile-tRNA(Ile) + 42 Leu-tRNA(Leu) + 25 Lys-tRNA(Lys) + 22 Met-tRNA(Met) + 43 Phe-tRNA(Phe) + 21 Pro-tRNA(Pro) + 47 Ser-tRNA(Ser) + 36 Thr-tRNA(Thr) + 11 Trp-tRNA(Trp) + 27 Tyr-tRNA(Tyr) + 47 Val-tRNA(Val) -> 2282 H+ + 2282 phosphate + 1141 ADP + 1141 GDP + 37 tRNA(Ala) + 20 tRNA(Arg) + 21 tRNA(Asn) + 20 tRNA(Asp) + 18 tRNA(Cys) + 11 tRNA(Gln) + 32 tRNA(Glu) + 46 tRNA(Gly) + 4 tRNA(His) + 40 tRNA(Ile) + 42 tRNA(Leu) + 25 tRNA(Lys) + 22 tRNA(Met) + 43 tRNA(Phe) + 21 tRNA(Pro) + 47 tRNA(Ser) + 36 tRNA(Thr) + 11 tRNA(Trp) + 27 tRNA(Tyr) + 47 tRNA(Val) + YJL214W_peptide | cytoplasm | - | - | -
r_YJL216C_peptide_translation | 2330 H2O + 1165 ATP + 1165 GTP + 28 Ala-tRNA(Ala) + 23 Arg-tRNA(Arg) + 35 Asn-tRNA(Asn) + 43 Asp-tRNA(Asp) + 7 Cys-tRNA(Cys) + 13 Gln-tRNA(Gln) + 46 Glu-tRNA(Glu) + 39 Gly-tRNA(Gly) + 14 His-tRNA(His) + 33 Ile-tRNA(Ile) + 31 Leu-tRNA(Leu) + 47 Lys-tRNA(Lys) + 17 Met-tRNA(Met) + 43 Phe-tRNA(Phe) + 29 Pro-tRNA(Pro) + 39 Ser-tRNA(Ser) + 25 Thr-tRNA(Thr) + 18 Trp-tRNA(Trp) + 25 Tyr-tRNA(Tyr) + 27 Val-tRNA(Val) -> 2330 H+ + 2330 phosphate + 1165 ADP + 1165 GDP + 28 tRNA(Ala) + 23 tRNA(Arg) + 35 tRNA(Asn) + 43 tRNA(Asp) + 7 tRNA(Cys) + 13 tRNA(Gln) + 46 tRNA(Glu) + 39 tRNA(Gly) + 14 tRNA(His) + 33 tRNA(Ile) + 31 tRNA(Leu) + 47 tRNA(Lys) + 17 tRNA(Met) + 43 tRNA(Phe) + 29 tRNA(Pro) + 39 tRNA(Ser) + 25 tRNA(Thr) + 18 tRNA(Trp) + 25 tRNA(Tyr) + 27 tRNA(Val) + YJL216C_peptide | cytoplasm | - | - | -
r_YJL219W_peptide_translation | 2274 H2O + 1137 ATP + 1137 GTP + 38 Ala-tRNA(Ala) + 20 Arg-tRNA(Arg) + 24 Asn-tRNA(Asn) + 21 Asp-tRNA(Asp) + 11 Cys-tRNA(Cys) + 16 Gln-tRNA(Gln) + 19 Glu-tRNA(Glu) + 51 Gly-tRNA(Gly) + 4 His-tRNA(His) + 46 Ile-tRNA(Ile) + 45 Leu-tRNA(Leu) + 25 Lys-tRNA(Lys) + 18 Met-tRNA(Met) + 42 Phe-tRNA(Phe) + 18 Pro-tRNA(Pro) + 47 Ser-tRNA(Ser) + 42 Thr-tRNA(Thr) + 13 Trp-tRNA(Trp) + 25 Tyr-tRNA(Tyr) + 43 Val-tRNA(Val) -> 2274 H+ + 2274 phosphate + 1137 ADP + 1137 GDP + 38 tRNA(Ala) + 20 tRNA(Arg) + 24 tRNA(Asn) + 21 tRNA(Asp) + 11 tRNA(Cys) + 16 tRNA(Gln) + 19 tRNA(Glu) + 51 tRNA(Gly) + 4 tRNA(His) + 46 tRNA(Ile) + 45 tRNA(Leu) + 25 tRNA(Lys) + 18 tRNA(Met) + 42 tRNA(Phe) + 18 tRNA(Pro) + 47 tRNA(Ser) + 42 tRNA(Thr) + 13 tRNA(Trp) + 25 tRNA(Tyr) + 43 tRNA(Val) + YJL219W_peptide | cytoplasm | - | - | -
r_YJL221C_peptide_translation | 2362 H2O + 1181 ATP + 1181 GTP + 29 Ala-tRNA(Ala) + 30 Arg-tRNA(Arg) + 36 Asn-tRNA(Asn) + 42 Asp-tRNA(Asp) + 5 Cys-tRNA(Cys) + 11 Gln-tRNA(Gln) + 50 Glu-tRNA(Glu) + 33 Gly-tRNA(Gly) + 14 His-tRNA(His) + 34 Ile-tRNA(Ile) + 38 Leu-tRNA(Leu) + 44 Lys-tRNA(Lys) + 11 Met-tRNA(Met) + 36 Phe-tRNA(Phe) + 30 Pro-tRNA(Pro) + 50 Ser-tRNA(Ser) + 29 Thr-tRNA(Thr) + 20 Trp-tRNA(Trp) + 27 Tyr-tRNA(Tyr) + 21 Val-tRNA(Val) -> 2362 H+ + 2362 phosphate + 1181 ADP + 1181 GDP + 29 tRNA(Ala) + 30 tRNA(Arg) + 36 tRNA(Asn) + 42 tRNA(Asp) + 5 tRNA(Cys) + 11 tRNA(Gln) + 50 tRNA(Glu) + 33 tRNA(Gly) + 14 tRNA(His) + 34 tRNA(Ile) + 38 tRNA(Leu) + 44 tRNA(Lys) + 11 tRNA(Met) + 36 tRNA(Phe) + 30 tRNA(Pro) + 50 tRNA(Ser) + 29 tRNA(Thr) + 20 tRNA(Trp) + 27 tRNA(Tyr) + 21 tRNA(Val) + YJL221C_peptide | cytoplasm | - | - | -
r_YJR001W_peptide_translation | 2414 H2O + 1207 ATP + 1207 GTP + 43 Ala-tRNA(Ala) + 28 Arg-tRNA(Arg) + 29 Asn-tRNA(Asn) + 31 Asp-tRNA(Asp) + 14 Cys-tRNA(Cys) + 10 Gln-tRNA(Gln) + 16 Glu-tRNA(Glu) + 44 Gly-tRNA(Gly) + 8 His-tRNA(His) + 51 Ile-tRNA(Ile) + 72 Leu-tRNA(Leu) + 24 Lys-tRNA(Lys) + 14 Met-tRNA(Met) + 34 Phe-tRNA(Phe) + 29 Pro-tRNA(Pro) + 54 Ser-tRNA(Ser) + 43 Thr-tRNA(Thr) + 5 Trp-tRNA(Trp) + 12 Tyr-tRNA(Tyr) + 42 Val-tRNA(Val) -> 2414 H+ + 2414 phosphate + 1207 ADP + 1207 GDP + 43 tRNA(Ala) + 28 tRNA(Arg) + 29 tRNA(Asn) + 31 tRNA(Asp) + 14 tRNA(Cys) + 10 tRNA(Gln) + 16 tRNA(Glu) + 44 tRNA(Gly) + 8 tRNA(His) + 51 tRNA(Ile) + 72 tRNA(Leu) + 24 tRNA(Lys) + 14 tRNA(Met) + 34 tRNA(Phe) + 29 tRNA(Pro) + 54 tRNA(Ser) + 43 tRNA(Thr) + 5 tRNA(Trp) + 12 tRNA(Tyr) + 42 tRNA(Val) + YJR001W_peptide | cytoplasm | - | - | -
r_YJR009C_peptide_translation | 1334 H2O + 667 ATP + 667 GTP + 33 Ala-tRNA(Ala) + 11 Arg-tRNA(Arg) + 14 Asn-tRNA(Asn) + 24 Asp-tRNA(Asp) + 2 Cys-tRNA(Cys) + 6 Gln-tRNA(Gln) + 15 Glu-tRNA(Glu) + 25 Gly-tRNA(Gly) + 8 His-tRNA(His) + 20 Ile-tRNA(Ile) + 21 Leu-tRNA(Leu) + 26 Lys-tRNA(Lys) + 9 Met-tRNA(Met) + 11 Phe-tRNA(Phe) + 11 Pro-tRNA(Pro) + 25 Ser-tRNA(Ser) + 23 Thr-tRNA(Thr) + 3 Trp-tRNA(Trp) + 10 Tyr-tRNA(Tyr) + 36 Val-tRNA(Val) -> 1334 H+ + 1334 phosphate + 667 ADP + 667 GDP + 33 tRNA(Ala) + 11 tRNA(Arg) + 14 tRNA(Asn) + 24 tRNA(Asp) + 2 tRNA(Cys) + 6 tRNA(Gln) + 15 tRNA(Glu) + 25 tRNA(Gly) + 8 tRNA(His) + 20 tRNA(Ile) + 21 tRNA(Leu) + 26 tRNA(Lys) + 9 tRNA(Met) + 11 tRNA(Phe) + 11 tRNA(Pro) + 25 tRNA(Ser) + 23 tRNA(Thr) + 3 tRNA(Trp) + 10 tRNA(Tyr) + 36 tRNA(Val) + YJR009C_peptide | cytoplasm | - | - | -
r_YJR010W_peptide_translation | 2050 H2O + 1025 ATP + 1025 GTP + 31 Ala-tRNA(Ala) + 32 Arg-tRNA(Arg) + 21 Asn-tRNA(Asn) + 36 Asp-tRNA(Asp) + Cys-tRNA(Cys) + 23 Gln-tRNA(Gln) + 32 Glu-tRNA(Glu) + 34 Gly-tRNA(Gly) + 14 His-tRNA(His) + 39 Ile-tRNA(Ile) + 52 Leu-tRNA(Leu) + 22 Lys-tRNA(Lys) + 6 Met-tRNA(Met) + 22 Phe-tRNA(Phe) + 30 Pro-tRNA(Pro) + 32 Ser-tRNA(Ser) + 24 Thr-tRNA(Thr) + 6 Trp-tRNA(Trp) + 19 Tyr-tRNA(Tyr) + 36 Val-tRNA(Val) -> 2050 H+ + 2050 phosphate + 1025 ADP + 1025 GDP + 31 tRNA(Ala) + 32 tRNA(Arg) + 21 tRNA(Asn) + 36 tRNA(Asp) + tRNA(Cys) + 23 tRNA(Gln) + 32 tRNA(Glu) + 34 tRNA(Gly) + 14 tRNA(His) + 39 tRNA(Ile) + 52 tRNA(Leu) + 22 tRNA(Lys) + 6 tRNA(Met) + 22 tRNA(Phe) + 30 tRNA(Pro) + 32 tRNA(Ser) + 24 tRNA(Thr) + 6 tRNA(Trp) + 19 tRNA(Tyr) + 36 tRNA(Val) + YJR010W_peptide | cytoplasm | - | - | -
r_YJR013W_peptide_translation | 1618 H2O + 809 ATP + 809 GTP + 16 Ala-tRNA(Ala) + 15 Arg-tRNA(Arg) + 21 Asn-tRNA(Asn) + 11 Asp-tRNA(Asp) + 6 Cys-tRNA(Cys) + 13 Gln-tRNA(Gln) + 11 Glu-tRNA(Glu) + 26 Gly-tRNA(Gly) + 8 His-tRNA(His) + 30 Ile-tRNA(Ile) + 58 Leu-tRNA(Leu) + 18 Lys-tRNA(Lys) + 8 Met-tRNA(Met) + 32 Phe-tRNA(Phe) + 13 Pro-tRNA(Pro) + 20 Ser-tRNA(Ser) + 28 Thr-tRNA(Thr) + 13 Trp-tRNA(Trp) + 30 Tyr-tRNA(Tyr) + 27 Val-tRNA(Val) -> 1618 H+ + 1618 phosphate + 809 ADP + 809 GDP + 16 tRNA(Ala) + 15 tRNA(Arg) + 21 tRNA(Asn) + 11 tRNA(Asp) + 6 tRNA(Cys) + 13 tRNA(Gln) + 11 tRNA(Glu) + 26 tRNA(Gly) + 8 tRNA(His) + 30 tRNA(Ile) + 58 tRNA(Leu) + 18 tRNA(Lys) + 8 tRNA(Met) + 32 tRNA(Phe) + 13 tRNA(Pro) + 20 tRNA(Ser) + 28 tRNA(Thr) + 13 tRNA(Trp) + 30 tRNA(Tyr) + 27 tRNA(Val) + YJR013W_peptide | cytoplasm | - | - | -
r_YJR016C_peptide_translation | 2346 H2O + 1173 ATP + 1173 GTP + 48 Ala-tRNA(Ala) + 21 Arg-tRNA(Arg) + 24 Asn-tRNA(Asn) + 25 Asp-tRNA(Asp) + 10 Cys-tRNA(Cys) + 16 Gln-tRNA(Gln) + 36 Glu-tRNA(Glu) + 64 Gly-tRNA(Gly) + 12 His-tRNA(His) + 41 Ile-tRNA(Ile) + 42 Leu-tRNA(Leu) + 42 Lys-tRNA(Lys) + 24 Met-tRNA(Met) + 16 Phe-tRNA(Phe) + 30 Pro-tRNA(Pro) + 45 Ser-tRNA(Ser) + 33 Thr-tRNA(Thr) + 3 Trp-tRNA(Trp) + 20 Tyr-tRNA(Tyr) + 34 Val-tRNA(Val) -> 2346 H+ + 2346 phosphate + 1173 ADP + 1173 GDP + 48 tRNA(Ala) + 21 tRNA(Arg) + 24 tRNA(Asn) + 25 tRNA(Asp) + 10 tRNA(Cys) + 16 tRNA(Gln) + 36 tRNA(Glu) + 64 tRNA(Gly) + 12 tRNA(His) + 41 tRNA(Ile) + 42 tRNA(Leu) + 42 tRNA(Lys) + 24 tRNA(Met) + 16 tRNA(Phe) + 30 tRNA(Pro) + 45 tRNA(Ser) + 33 tRNA(Thr) + 3 tRNA(Trp) + 20 tRNA(Tyr) + 34 tRNA(Val) + YJR016C_peptide | cytoplasm | - | - | -
r_YJR019C_peptide_translation | 1402 H2O + 701 ATP + 701 GTP + 18 Ala-tRNA(Ala) + 15 Arg-tRNA(Arg) + 11 Asn-tRNA(Asn) + 18 Asp-tRNA(Asp) + Cys-tRNA(Cys) + 17 Gln-tRNA(Gln) + 14 Glu-tRNA(Glu) + 15 Gly-tRNA(Gly) + 20 His-tRNA(His) + 16 Ile-tRNA(Ile) + 32 Leu-tRNA(Leu) + 21 Lys-tRNA(Lys) + 9 Met-tRNA(Met) + 20 Phe-tRNA(Phe) + 21 Pro-tRNA(Pro) + 36 Ser-tRNA(Ser) + 19 Thr-tRNA(Thr) + 3 Trp-tRNA(Trp) + 23 Tyr-tRNA(Tyr) + 21 Val-tRNA(Val) -> 1402 H+ + 1402 phosphate + 701 ADP + 701 GDP + 18 tRNA(Ala) + 15 tRNA(Arg) + 11 tRNA(Asn) + 18 tRNA(Asp) + tRNA(Cys) + 17 tRNA(Gln) + 14 tRNA(Glu) + 15 tRNA(Gly) + 20 tRNA(His) + 16 tRNA(Ile) + 32 tRNA(Leu) + 21 tRNA(Lys) + 9 tRNA(Met) + 20 tRNA(Phe) + 21 tRNA(Pro) + 36 tRNA(Ser) + 19 tRNA(Thr) + 3 tRNA(Trp) + 23 tRNA(Tyr) + 21 tRNA(Val) + YJR019C_peptide | cytoplasm | - | - | -
r_YJR024C_peptide_translation | 982 H2O + 491 ATP + 491 GTP + 17 Ala-tRNA(Ala) + 4 Arg-tRNA(Arg) + 10 Asn-tRNA(Asn) + 17 Asp-tRNA(Asp) + 9 Cys-tRNA(Cys) + 8 Gln-tRNA(Gln) + 12 Glu-tRNA(Glu) + 13 Gly-tRNA(Gly) + 9 His-tRNA(His) + 24 Ile-tRNA(Ile) + 19 Leu-tRNA(Leu) + 21 Lys-tRNA(Lys) + 10 Met-tRNA(Met) + 11 Phe-tRNA(Phe) + 17 Pro-tRNA(Pro) + 12 Ser-tRNA(Ser) + 12 Thr-tRNA(Thr) + 2 Trp-tRNA(Trp) + 9 Tyr-tRNA(Tyr) + 9 Val-tRNA(Val) -> 982 H+ + 982 phosphate + 491 ADP + 491 GDP + 17 tRNA(Ala) + 4 tRNA(Arg) + 10 tRNA(Asn) + 17 tRNA(Asp) + 9 tRNA(Cys) + 8 tRNA(Gln) + 12 tRNA(Glu) + 13 tRNA(Gly) + 9 tRNA(His) + 24 tRNA(Ile) + 19 tRNA(Leu) + 21 tRNA(Lys) + 10 tRNA(Met) + 11 tRNA(Phe) + 17 tRNA(Pro) + 12 tRNA(Ser) + 12 tRNA(Thr) + 2 tRNA(Trp) + 9 tRNA(Tyr) + 9 tRNA(Val) + YJR024C_peptide | cytoplasm | - | - | -
r_YJR025C_peptide_translation | 714 H2O + 357 ATP + 357 GTP + 4 Ala-tRNA(Ala) + 7 Arg-tRNA(Arg) + 13 Asn-tRNA(Asn) + 11 Asp-tRNA(Asp) + 5 Cys-tRNA(Cys) + 6 Gln-tRNA(Gln) + 14 Glu-tRNA(Glu) + 13 Gly-tRNA(Gly) + 6 His-tRNA(His) + 11 Ile-tRNA(Ile) + 13 Leu-tRNA(Leu) + 12 Lys-tRNA(Lys) + 5 Met-tRNA(Met) + 7 Phe-tRNA(Phe) + 12 Pro-tRNA(Pro) + 6 Ser-tRNA(Ser) + 10 Thr-tRNA(Thr) + 3 Trp-tRNA(Trp) + 6 Tyr-tRNA(Tyr) + 14 Val-tRNA(Val) -> 714 H+ + 714 phosphate + 357 ADP + 357 GDP + 4 tRNA(Ala) + 7 tRNA(Arg) + 13 tRNA(Asn) + 11 tRNA(Asp) + 5 tRNA(Cys) + 6 tRNA(Gln) + 14 tRNA(Glu) + 13 tRNA(Gly) + 6 tRNA(His) + 11 tRNA(Ile) + 13 tRNA(Leu) + 12 tRNA(Lys) + 5 tRNA(Met) + 7 tRNA(Phe) + 12 tRNA(Pro) + 6 tRNA(Ser) + 10 tRNA(Thr) + 3 tRNA(Trp) + 6 tRNA(Tyr) + 14 tRNA(Val) + YJR025C_peptide | cytoplasm | - | - | -
r_YJR040W_peptide_translation | 3122 H2O + 1561 ATP + 1561 GTP + 49 Ala-tRNA(Ala) + 31 Arg-tRNA(Arg) + 35 Asn-tRNA(Asn) + 24 Asp-tRNA(Asp) + 14 Cys-tRNA(Cys) + 16 Gln-tRNA(Gln) + 52 Glu-tRNA(Glu) + 50 Gly-tRNA(Gly) + 13 His-tRNA(His) + 68 Ile-tRNA(Ile) + 78 Leu-tRNA(Leu) + 43 Lys-tRNA(Lys) + 18 Met-tRNA(Met) + 50 Phe-tRNA(Phe) + 22 Pro-tRNA(Pro) + 58 Ser-tRNA(Ser) + 57 Thr-tRNA(Thr) + 12 Trp-tRNA(Trp) + 30 Tyr-tRNA(Tyr) + 60 Val-tRNA(Val) -> 3122 H+ + 3122 phosphate + 1561 ADP + 1561 GDP + 49 tRNA(Ala) + 31 tRNA(Arg) + 35 tRNA(Asn) + 24 tRNA(Asp) + 14 tRNA(Cys) + 16 tRNA(Gln) + 52 tRNA(Glu) + 50 tRNA(Gly) + 13 tRNA(His) + 68 tRNA(Ile) + 78 tRNA(Leu) + 43 tRNA(Lys) + 18 tRNA(Met) + 50 tRNA(Phe) + 22 tRNA(Pro) + 58 tRNA(Ser) + 57 tRNA(Thr) + 12 tRNA(Trp) + 30 tRNA(Tyr) + 60 tRNA(Val) + YJR040W_peptide | cytoplasm | - | - | -
r_YJR048W_peptide_translation | 442 H2O + 221 ATP + 221 GTP + 7 Ala-tRNA(Ala) + 3 Arg-tRNA(Arg) + 7 Asn-tRNA(Asn) + 4 Asp-tRNA(Asp) + 3 Cys-tRNA(Cys) + 2 Gln-tRNA(Gln) + 7 Glu-tRNA(Glu) + 12 Gly-tRNA(Gly) + 4 His-tRNA(His) + 4 Ile-tRNA(Ile) + 8 Leu-tRNA(Leu) + 16 Lys-tRNA(Lys) + 4 Met-tRNA(Met) + 4 Phe-tRNA(Phe) + 4 Pro-tRNA(Pro) + 4 Ser-tRNA(Ser) + 8 Thr-tRNA(Thr) + Trp-tRNA(Trp) + 5 Tyr-tRNA(Tyr) + 3 Val-tRNA(Val) -> 442 H+ + 442 phosphate + 221 ADP + 221 GDP + 7 tRNA(Ala) + 3 tRNA(Arg) + 7 tRNA(Asn) + 4 tRNA(Asp) + 3 tRNA(Cys) + 2 tRNA(Gln) + 7 tRNA(Glu) + 12 tRNA(Gly) + 4 tRNA(His) + 4 tRNA(Ile) + 8 tRNA(Leu) + 16 tRNA(Lys) + 4 tRNA(Met) + 4 tRNA(Phe) + 4 tRNA(Pro) + 4 tRNA(Ser) + 8 tRNA(Thr) + tRNA(Trp) + 5 tRNA(Tyr) + 3 tRNA(Val) + YJR048W_peptide | cytoplasm | - | - | -
r_YJR049C_peptide_translation | 2126 H2O + 1063 ATP + 1063 GTP + 30 Ala-tRNA(Ala) + 29 Arg-tRNA(Arg) + 40 Asn-tRNA(Asn) + 32 Asp-tRNA(Asp) + 9 Cys-tRNA(Cys) + 13 Gln-tRNA(Gln) + 36 Glu-tRNA(Glu) + 26 Gly-tRNA(Gly) + 14 His-tRNA(His) + 28 Ile-tRNA(Ile) + 44 Leu-tRNA(Leu) + 37 Lys-tRNA(Lys) + 14 Met-tRNA(Met) + 22 Phe-tRNA(Phe) + 22 Pro-tRNA(Pro) + 54 Ser-tRNA(Ser) + 28 Thr-tRNA(Thr) + 5 Trp-tRNA(Trp) + 11 Tyr-tRNA(Tyr) + 37 Val-tRNA(Val) -> 2126 H+ + 2126 phosphate + 1063 ADP + 1063 GDP + 30 tRNA(Ala) + 29 tRNA(Arg) + 40 tRNA(Asn) + 32 tRNA(Asp) + 9 tRNA(Cys) + 13 tRNA(Gln) + 36 tRNA(Glu) + 26 tRNA(Gly) + 14 tRNA(His) + 28 tRNA(Ile) + 44 tRNA(Leu) + 37 tRNA(Lys) + 14 tRNA(Met) + 22 tRNA(Phe) + 22 tRNA(Pro) + 54 tRNA(Ser) + 28 tRNA(Thr) + 5 tRNA(Trp) + 11 tRNA(Tyr) + 37 tRNA(Val) + YJR049C_peptide | cytoplasm | - | - | -
r_YJR051W_peptide_translation | 2010 H2O + 1005 ATP + 1005 GTP + 22 Ala-tRNA(Ala) + 20 Arg-tRNA(Arg) + 30 Asn-tRNA(Asn) + 29 Asp-tRNA(Asp) + 3 Cys-tRNA(Cys) + 17 Gln-tRNA(Gln) + 23 Glu-tRNA(Glu) + 40 Gly-tRNA(Gly) + 12 His-tRNA(His) + 34 Ile-tRNA(Ile) + 51 Leu-tRNA(Leu) + 40 Lys-tRNA(Lys) + 14 Met-tRNA(Met) + 16 Phe-tRNA(Phe) + 15 Pro-tRNA(Pro) + 45 Ser-tRNA(Ser) + 35 Thr-tRNA(Thr) + 2 Trp-tRNA(Trp) + 12 Tyr-tRNA(Tyr) + 42 Val-tRNA(Val) -> 2010 H+ + 2010 phosphate + 1005 ADP + 1005 GDP + 22 tRNA(Ala) + 20 tRNA(Arg) + 30 tRNA(Asn) + 29 tRNA(Asp) + 3 tRNA(Cys) + 17 tRNA(Gln) + 23 tRNA(Glu) + 40 tRNA(Gly) + 12 tRNA(His) + 34 tRNA(Ile) + 51 tRNA(Leu) + 40 tRNA(Lys) + 14 tRNA(Met) + 16 tRNA(Phe) + 15 tRNA(Pro) + 45 tRNA(Ser) + 35 tRNA(Thr) + 2 tRNA(Trp) + 12 tRNA(Tyr) + 42 tRNA(Val) + YJR051W_peptide | cytoplasm | - | - | -
r_YJR057W_peptide_translation | 870 H2O + 435 ATP + 435 GTP + 7 Ala-tRNA(Ala) + 8 Arg-tRNA(Arg) + 9 Asn-tRNA(Asn) + 19 Asp-tRNA(Asp) + 3 Cys-tRNA(Cys) + 10 Gln-tRNA(Gln) + 14 Glu-tRNA(Glu) + 15 Gly-tRNA(Gly) + 3 His-tRNA(His) + 16 Ile-tRNA(Ile) + 25 Leu-tRNA(Leu) + 21 Lys-tRNA(Lys) + 6 Met-tRNA(Met) + 10 Phe-tRNA(Phe) + 5 Pro-tRNA(Pro) + 11 Ser-tRNA(Ser) + 13 Thr-tRNA(Thr) + 3 Trp-tRNA(Trp) + 6 Tyr-tRNA(Tyr) + 13 Val-tRNA(Val) -> 870 H+ + 870 phosphate + 435 ADP + 435 GDP + 7 tRNA(Ala) + 8 tRNA(Arg) + 9 tRNA(Asn) + 19 tRNA(Asp) + 3 tRNA(Cys) + 10 tRNA(Gln) + 14 tRNA(Glu) + 15 tRNA(Gly) + 3 tRNA(His) + 16 tRNA(Ile) + 25 tRNA(Leu) + 21 tRNA(Lys) + 6 tRNA(Met) + 10 tRNA(Phe) + 5 tRNA(Pro) + 11 tRNA(Ser) + 13 tRNA(Thr) + 3 tRNA(Trp) + 6 tRNA(Tyr) + 13 tRNA(Val) + YJR057W_peptide | cytoplasm | - | - | -
r_YJR069C_peptide_translation | 794 H2O + 397 ATP + 397 GTP + 18 Ala-tRNA(Ala) + 5 Arg-tRNA(Arg) + 14 Asn-tRNA(Asn) + 11 Asp-tRNA(Asp) + Cys-tRNA(Cys) + 7 Gln-tRNA(Gln) + 16 Glu-tRNA(Glu) + 14 Gly-tRNA(Gly) + 4 His-tRNA(His) + 12 Ile-tRNA(Ile) + 16 Leu-tRNA(Leu) + 17 Lys-tRNA(Lys) + 5 Met-tRNA(Met) + 15 Phe-tRNA(Phe) + 6 Pro-tRNA(Pro) + 9 Ser-tRNA(Ser) + 11 Thr-tRNA(Thr) + 2 Trp-tRNA(Trp) + 5 Tyr-tRNA(Tyr) + 10 Val-tRNA(Val) -> 794 H+ + 794 phosphate + 397 ADP + 397 GDP + 18 tRNA(Ala) + 5 tRNA(Arg) + 14 tRNA(Asn) + 11 tRNA(Asp) + tRNA(Cys) + 7 tRNA(Gln) + 16 tRNA(Glu) + 14 tRNA(Gly) + 4 tRNA(His) + 12 tRNA(Ile) + 16 tRNA(Leu) + 17 tRNA(Lys) + 5 tRNA(Met) + 15 tRNA(Phe) + 6 tRNA(Pro) + 9 tRNA(Ser) + 11 tRNA(Thr) + 2 tRNA(Trp) + 5 tRNA(Tyr) + 10 tRNA(Val) + YJR069C_peptide | cytoplasm | - | - | -
r_YJR073C_peptide_translation | 830 H2O + 415 ATP + 415 GTP + 14 Ala-tRNA(Ala) + 7 Arg-tRNA(Arg) + 8 Asn-tRNA(Asn) + 5 Asp-tRNA(Asp) + 4 Cys-tRNA(Cys) + 8 Gln-tRNA(Gln) + 9 Glu-tRNA(Glu) + 17 Gly-tRNA(Gly) + 3 His-tRNA(His) + 14 Ile-tRNA(Ile) + 21 Leu-tRNA(Leu) + 13 Lys-tRNA(Lys) + 13 Met-tRNA(Met) + 11 Phe-tRNA(Phe) + 6 Pro-tRNA(Pro) + 14 Ser-tRNA(Ser) + 11 Thr-tRNA(Thr) + 3 Trp-tRNA(Trp) + 11 Tyr-tRNA(Tyr) + 15 Val-tRNA(Val) -> 830 H+ + 830 phosphate + 415 ADP + 415 GDP + 14 tRNA(Ala) + 7 tRNA(Arg) + 8 tRNA(Asn) + 5 tRNA(Asp) + 4 tRNA(Cys) + 8 tRNA(Gln) + 9 tRNA(Glu) + 17 tRNA(Gly) + 3 tRNA(His) + 14 tRNA(Ile) + 21 tRNA(Leu) + 13 tRNA(Lys) + 13 tRNA(Met) + 11 tRNA(Phe) + 6 tRNA(Pro) + 14 tRNA(Ser) + 11 tRNA(Thr) + 3 tRNA(Trp) + 11 tRNA(Tyr) + 15 tRNA(Val) + YJR073C_peptide | cytoplasm | - | - | -
r_YJR077C_peptide_translation | 1250 H2O + 625 ATP + 625 GTP + 30 Ala-tRNA(Ala) + 7 Arg-tRNA(Arg) + 7 Asn-tRNA(Asn) + 6 Asp-tRNA(Asp) + 3 Cys-tRNA(Cys) + 12 Gln-tRNA(Gln) + 11 Glu-tRNA(Glu) + 39 Gly-tRNA(Gly) + 2 His-tRNA(His) + 19 Ile-tRNA(Ile) + 34 Leu-tRNA(Leu) + 19 Lys-tRNA(Lys) + 8 Met-tRNA(Met) + 22 Phe-tRNA(Phe) + 15 Pro-tRNA(Pro) + 28 Ser-tRNA(Ser) + 20 Thr-tRNA(Thr) + 13 Tyr-tRNA(Tyr) + 17 Val-tRNA(Val) -> 1250 H+ + 1250 phosphate + 625 ADP + 625 GDP + 30 tRNA(Ala) + 7 tRNA(Arg) + 7 tRNA(Asn) + 6 tRNA(Asp) + 3 tRNA(Cys) + 12 tRNA(Gln) + 11 tRNA(Glu) + 39 tRNA(Gly) + 2 tRNA(His) + 19 tRNA(Ile) + 34 tRNA(Leu) + 19 tRNA(Lys) + 8 tRNA(Met) + 22 tRNA(Phe) + 15 tRNA(Pro) + 28 tRNA(Ser) + 20 tRNA(Thr) + 13 tRNA(Tyr) + 17 tRNA(Val) + YJR077C_peptide | cytoplasm | - | - | -
r_YJR078W_peptide_translation | 1818 H2O + 909 ATP + 909 GTP + 27 Ala-tRNA(Ala) + 26 Arg-tRNA(Arg) + 23 Asn-tRNA(Asn) + 23 Asp-tRNA(Asp) + 10 Cys-tRNA(Cys) + 12 Gln-tRNA(Gln) + 28 Glu-tRNA(Glu) + 31 Gly-tRNA(Gly) + 14 His-tRNA(His) + 31 Ile-tRNA(Ile) + 50 Leu-tRNA(Leu) + 28 Lys-tRNA(Lys) + 13 Met-tRNA(Met) + 13 Phe-tRNA(Phe) + 20 Pro-tRNA(Pro) + 34 Ser-tRNA(Ser) + 27 Thr-tRNA(Thr) + 5 Trp-tRNA(Trp) + 15 Tyr-tRNA(Tyr) + 24 Val-tRNA(Val) -> 1818 H+ + 1818 phosphate + 909 ADP + 909 GDP + 27 tRNA(Ala) + 26 tRNA(Arg) + 23 tRNA(Asn) + 23 tRNA(Asp) + 10 tRNA(Cys) + 12 tRNA(Gln) + 28 tRNA(Glu) + 31 tRNA(Gly) + 14 tRNA(His) + 31 tRNA(Ile) + 50 tRNA(Leu) + 28 tRNA(Lys) + 13 tRNA(Met) + 13 tRNA(Phe) + 20 tRNA(Pro) + 34 tRNA(Ser) + 27 tRNA(Thr) + 5 tRNA(Trp) + 15 tRNA(Tyr) + 24 tRNA(Val) + YJR078W_peptide | cytoplasm | - | - | -
r_YJR095W_peptide_translation | 1294 H2O + 647 ATP + 647 GTP + 28 Ala-tRNA(Ala) + 14 Arg-tRNA(Arg) + 13 Asn-tRNA(Asn) + 5 Asp-tRNA(Asp) + 3 Cys-tRNA(Cys) + 13 Gln-tRNA(Gln) + 18 Glu-tRNA(Glu) + 28 Gly-tRNA(Gly) + 7 His-tRNA(His) + 25 Ile-tRNA(Ile) + 27 Leu-tRNA(Leu) + 28 Lys-tRNA(Lys) + 9 Met-tRNA(Met) + 12 Phe-tRNA(Phe) + 17 Pro-tRNA(Pro) + 17 Ser-tRNA(Ser) + 21 Thr-tRNA(Thr) + Trp-tRNA(Trp) + 13 Tyr-tRNA(Tyr) + 24 Val-tRNA(Val) -> 1294 H+ + 1294 phosphate + 647 ADP + 647 GDP + 28 tRNA(Ala) + 14 tRNA(Arg) + 13 tRNA(Asn) + 5 tRNA(Asp) + 3 tRNA(Cys) + 13 tRNA(Gln) + 18 tRNA(Glu) + 28 tRNA(Gly) + 7 tRNA(His) + 25 tRNA(Ile) + 27 tRNA(Leu) + 28 tRNA(Lys) + 9 tRNA(Met) + 12 tRNA(Phe) + 17 tRNA(Pro) + 17 tRNA(Ser) + 21 tRNA(Thr) + tRNA(Trp) + 13 tRNA(Tyr) + 24 tRNA(Val) + YJR095W_peptide | cytoplasm | - | - | -
r_YJR103W_peptide_translation | 2318 H2O + 1159 ATP + 1159 GTP + 24 Ala-tRNA(Ala) + 28 Arg-tRNA(Arg) + 25 Asn-tRNA(Asn) + 33 Asp-tRNA(Asp) + 8 Cys-tRNA(Cys) + 17 Gln-tRNA(Gln) + 48 Glu-tRNA(Glu) + 50 Gly-tRNA(Gly) + 19 His-tRNA(His) + 41 Ile-tRNA(Ile) + 58 Leu-tRNA(Leu) + 32 Lys-tRNA(Lys) + 15 Met-tRNA(Met) + 16 Phe-tRNA(Phe) + 25 Pro-tRNA(Pro) + 38 Ser-tRNA(Ser) + 31 Thr-tRNA(Thr) + 7 Trp-tRNA(Trp) + 17 Tyr-tRNA(Tyr) + 47 Val-tRNA(Val) -> 2318 H+ + 2318 phosphate + 1159 ADP + 1159 GDP + 24 tRNA(Ala) + 28 tRNA(Arg) + 25 tRNA(Asn) + 33 tRNA(Asp) + 8 tRNA(Cys) + 17 tRNA(Gln) + 48 tRNA(Glu) + 50 tRNA(Gly) + 19 tRNA(His) + 41 tRNA(Ile) + 58 tRNA(Leu) + 32 tRNA(Lys) + 15 tRNA(Met) + 16 tRNA(Phe) + 25 tRNA(Pro) + 38 tRNA(Ser) + 31 tRNA(Thr) + 7 tRNA(Trp) + 17 tRNA(Tyr) + 47 tRNA(Val) + YJR103W_peptide | cytoplasm | - | - | -
r_YJR104C_peptide_translation | 622 H2O + 311 ATP + 311 GTP + 13 Ala-tRNA(Ala) + 4 Arg-tRNA(Arg) + 8 Asn-tRNA(Asn) + 9 Asp-tRNA(Asp) + 2 Cys-tRNA(Cys) + 3 Gln-tRNA(Gln) + 10 Glu-tRNA(Glu) + 22 Gly-tRNA(Gly) + 6 His-tRNA(His) + 6 Ile-tRNA(Ile) + 6 Leu-tRNA(Leu) + 10 Lys-tRNA(Lys) + 3 Met-tRNA(Met) + 6 Phe-tRNA(Phe) + 8 Pro-tRNA(Pro) + 11 Ser-tRNA(Ser) + 10 Thr-tRNA(Thr) + Tyr-tRNA(Tyr) + 17 Val-tRNA(Val) -> 622 H+ + 622 phosphate + 311 ADP + 311 GDP + 13 tRNA(Ala) + 4 tRNA(Arg) + 8 tRNA(Asn) + 9 tRNA(Asp) + 2 tRNA(Cys) + 3 tRNA(Gln) + 10 tRNA(Glu) + 22 tRNA(Gly) + 6 tRNA(His) + 6 tRNA(Ile) + 6 tRNA(Leu) + 10 tRNA(Lys) + 3 tRNA(Met) + 6 tRNA(Phe) + 8 tRNA(Pro) + 11 tRNA(Ser) + 10 tRNA(Thr) + tRNA(Tyr) + 17 tRNA(Val) + YJR104C_peptide | cytoplasm | - | - | -
r_YJR105W_peptide_translation | 1366 H2O + 683 ATP + 683 GTP + 41 Ala-tRNA(Ala) + 5 Arg-tRNA(Arg) + 13 Asn-tRNA(Asn) + 23 Asp-tRNA(Asp) + 3 Cys-tRNA(Cys) + 11 Gln-tRNA(Gln) + 19 Glu-tRNA(Glu) + 27 Gly-tRNA(Gly) + 7 His-tRNA(His) + 16 Ile-tRNA(Ile) + 31 Leu-tRNA(Leu) + 24 Lys-tRNA(Lys) + 7 Met-tRNA(Met) + 17 Phe-tRNA(Phe) + 15 Pro-tRNA(Pro) + 22 Ser-tRNA(Ser) + 19 Thr-tRNA(Thr) + 2 Trp-tRNA(Trp) + 10 Tyr-tRNA(Tyr) + 29 Val-tRNA(Val) -> 1366 H+ + 1366 phosphate + 683 ADP + 683 GDP + 41 tRNA(Ala) + 5 tRNA(Arg) + 13 tRNA(Asn) + 23 tRNA(Asp) + 3 tRNA(Cys) + 11 tRNA(Gln) + 19 tRNA(Glu) + 27 tRNA(Gly) + 7 tRNA(His) + 16 tRNA(Ile) + 31 tRNA(Leu) + 24 tRNA(Lys) + 7 tRNA(Met) + 17 tRNA(Phe) + 15 tRNA(Pro) + 22 tRNA(Ser) + 19 tRNA(Thr) + 2 tRNA(Trp) + 10 tRNA(Tyr) + 29 tRNA(Val) + YJR105W_peptide | cytoplasm | - | - | -
r_YJR109C_peptide_translation | 4478 H2O + 2239 ATP + 2239 GTP + 91 Ala-tRNA(Ala) + 41 Arg-tRNA(Arg) + 57 Asn-tRNA(Asn) + 65 Asp-tRNA(Asp) + 11 Cys-tRNA(Cys) + 33 Gln-tRNA(Gln) + 82 Glu-tRNA(Glu) + 66 Gly-tRNA(Gly) + 16 His-tRNA(His) + 84 Ile-tRNA(Ile) + 102 Leu-tRNA(Leu) + 75 Lys-tRNA(Lys) + 20 Met-tRNA(Met) + 45 Phe-tRNA(Phe) + 47 Pro-tRNA(Pro) + 83 Ser-tRNA(Ser) + 62 Thr-tRNA(Thr) + 8 Trp-tRNA(Trp) + 44 Tyr-tRNA(Tyr) + 87 Val-tRNA(Val) -> 4478 H+ + 4478 phosphate + 2239 ADP + 2239 GDP + 91 tRNA(Ala) + 41 tRNA(Arg) + 57 tRNA(Asn) + 65 tRNA(Asp) + 11 tRNA(Cys) + 33 tRNA(Gln) + 82 tRNA(Glu) + 66 tRNA(Gly) + 16 tRNA(His) + 84 tRNA(Ile) + 102 tRNA(Leu) + 75 tRNA(Lys) + 20 tRNA(Met) + 45 tRNA(Phe) + 47 tRNA(Pro) + 83 tRNA(Ser) + 62 tRNA(Thr) + 8 tRNA(Trp) + 44 tRNA(Tyr) + 87 tRNA(Val) + YJR109C_peptide | cytoplasm | - | - | -
r_YJR110W_peptide_translation | 2758 H2O + 1379 ATP + 1379 GTP + 15 Ala-tRNA(Ala) + 36 Arg-tRNA(Arg) + 52 Asn-tRNA(Asn) + 49 Asp-tRNA(Asp) + 10 Cys-tRNA(Cys) + 31 Gln-tRNA(Gln) + 36 Glu-tRNA(Glu) + 33 Gly-tRNA(Gly) + 22 His-tRNA(His) + 39 Ile-tRNA(Ile) + 75 Leu-tRNA(Leu) + 49 Lys-tRNA(Lys) + 12 Met-tRNA(Met) + 41 Phe-tRNA(Phe) + 24 Pro-tRNA(Pro) + 58 Ser-tRNA(Ser) + 35 Thr-tRNA(Thr) + 13 Trp-tRNA(Trp) + 23 Tyr-tRNA(Tyr) + 36 Val-tRNA(Val) -> 2758 H+ + 2758 phosphate + 1379 ADP + 1379 GDP + 15 tRNA(Ala) + 36 tRNA(Arg) + 52 tRNA(Asn) + 49 tRNA(Asp) + 10 tRNA(Cys) + 31 tRNA(Gln) + 36 tRNA(Glu) + 33 tRNA(Gly) + 22 tRNA(His) + 39 tRNA(Ile) + 75 tRNA(Leu) + 49 tRNA(Lys) + 12 tRNA(Met) + 41 tRNA(Phe) + 24 tRNA(Pro) + 58 tRNA(Ser) + 35 tRNA(Thr) + 13 tRNA(Trp) + 23 tRNA(Tyr) + 36 tRNA(Val) + YJR110W_peptide | cytoplasm | - | - | -
r_YJR121W_peptide_translation | 2050 H2O + 1025 ATP + 1025 GTP + 54 Ala-tRNA(Ala) + 25 Arg-tRNA(Arg) + 11 Asn-tRNA(Asn) + 25 Asp-tRNA(Asp) + Cys-tRNA(Cys) + 20 Gln-tRNA(Gln) + 38 Glu-tRNA(Glu) + 46 Gly-tRNA(Gly) + 7 His-tRNA(His) + 34 Ile-tRNA(Ile) + 48 Leu-tRNA(Leu) + 29 Lys-tRNA(Lys) + 9 Met-tRNA(Met) + 18 Phe-tRNA(Phe) + 25 Pro-tRNA(Pro) + 28 Ser-tRNA(Ser) + 37 Thr-tRNA(Thr) + Trp-tRNA(Trp) + 11 Tyr-tRNA(Tyr) + 45 Val-tRNA(Val) -> 2050 H+ + 2050 phosphate + 1025 ADP + 1025 GDP + 54 tRNA(Ala) + 25 tRNA(Arg) + 11 tRNA(Asn) + 25 tRNA(Asp) + tRNA(Cys) + 20 tRNA(Gln) + 38 tRNA(Glu) + 46 tRNA(Gly) + 7 tRNA(His) + 34 tRNA(Ile) + 48 tRNA(Leu) + 29 tRNA(Lys) + 9 tRNA(Met) + 18 tRNA(Phe) + 25 tRNA(Pro) + 28 tRNA(Ser) + 37 tRNA(Thr) + tRNA(Trp) + 11 tRNA(Tyr) + 45 tRNA(Val) + YJR121W_peptide | cytoplasm | - | - | -
r_YJR130C_peptide_translation | 2562 H2O + 1281 ATP + 1281 GTP + 30 Ala-tRNA(Ala) + 28 Arg-tRNA(Arg) + 37 Asn-tRNA(Asn) + 35 Asp-tRNA(Asp) + 14 Cys-tRNA(Cys) + 15 Gln-tRNA(Gln) + 50 Glu-tRNA(Glu) + 38 Gly-tRNA(Gly) + 11 His-tRNA(His) + 39 Ile-tRNA(Ile) + 62 Leu-tRNA(Leu) + 47 Lys-tRNA(Lys) + 15 Met-tRNA(Met) + 37 Phe-tRNA(Phe) + 23 Pro-tRNA(Pro) + 51 Ser-tRNA(Ser) + 39 Thr-tRNA(Thr) + 4 Trp-tRNA(Trp) + 24 Tyr-tRNA(Tyr) + 41 Val-tRNA(Val) -> 2562 H+ + 2562 phosphate + 1281 ADP + 1281 GDP + 30 tRNA(Ala) + 28 tRNA(Arg) + 37 tRNA(Asn) + 35 tRNA(Asp) + 14 tRNA(Cys) + 15 tRNA(Gln) + 50 tRNA(Glu) + 38 tRNA(Gly) + 11 tRNA(His) + 39 tRNA(Ile) + 62 tRNA(Leu) + 47 tRNA(Lys) + 15 tRNA(Met) + 37 tRNA(Phe) + 23 tRNA(Pro) + 51 tRNA(Ser) + 39 tRNA(Thr) + 4 tRNA(Trp) + 24 tRNA(Tyr) + 41 tRNA(Val) + YJR130C_peptide | cytoplasm | - | - | -
r_YJR131W_peptide_translation | 2202 H2O + 1101 ATP + 1101 GTP + 26 Ala-tRNA(Ala) + 24 Arg-tRNA(Arg) + 22 Asn-tRNA(Asn) + 33 Asp-tRNA(Asp) + 5 Cys-tRNA(Cys) + 14 Gln-tRNA(Gln) + 38 Glu-tRNA(Glu) + 37 Gly-tRNA(Gly) + 18 His-tRNA(His) + 29 Ile-tRNA(Ile) + 60 Leu-tRNA(Leu) + 28 Lys-tRNA(Lys) + 17 Met-tRNA(Met) + 27 Phe-tRNA(Phe) + 19 Pro-tRNA(Pro) + 49 Ser-tRNA(Ser) + 34 Thr-tRNA(Thr) + 13 Trp-tRNA(Trp) + 31 Tyr-tRNA(Tyr) + 26 Val-tRNA(Val) -> 2202 H+ + 2202 phosphate + 1101 ADP + 1101 GDP + 26 tRNA(Ala) + 24 tRNA(Arg) + 22 tRNA(Asn) + 33 tRNA(Asp) + 5 tRNA(Cys) + 14 tRNA(Gln) + 38 tRNA(Glu) + 37 tRNA(Gly) + 18 tRNA(His) + 29 tRNA(Ile) + 60 tRNA(Leu) + 28 tRNA(Lys) + 17 tRNA(Met) + 27 tRNA(Phe) + 19 tRNA(Pro) + 49 tRNA(Ser) + 34 tRNA(Thr) + 13 tRNA(Trp) + 31 tRNA(Tyr) + 26 tRNA(Val) + YJR131W_peptide | cytoplasm | - | - | -
r_YJR133W_peptide_translation | 842 H2O + 421 ATP + 421 GTP + 15 Ala-tRNA(Ala) + 10 Arg-tRNA(Arg) + 10 Asn-tRNA(Asn) + 14 Asp-tRNA(Asp) + 2 Cys-tRNA(Cys) + 9 Gln-tRNA(Gln) + 16 Glu-tRNA(Glu) + 13 Gly-tRNA(Gly) + 7 His-tRNA(His) + 22 Ile-tRNA(Ile) + 18 Leu-tRNA(Leu) + 15 Lys-tRNA(Lys) + 8 Met-tRNA(Met) + 4 Phe-tRNA(Phe) + 7 Pro-tRNA(Pro) + 10 Ser-tRNA(Ser) + 10 Thr-tRNA(Thr) + 3 Trp-tRNA(Trp) + 6 Tyr-tRNA(Tyr) + 11 Val-tRNA(Val) -> 842 H+ + 842 phosphate + 421 ADP + 421 GDP + 15 tRNA(Ala) + 10 tRNA(Arg) + 10 tRNA(Asn) + 14 tRNA(Asp) + 2 tRNA(Cys) + 9 tRNA(Gln) + 16 tRNA(Glu) + 13 tRNA(Gly) + 7 tRNA(His) + 22 tRNA(Ile) + 18 tRNA(Leu) + 15 tRNA(Lys) + 8 tRNA(Met) + 4 tRNA(Phe) + 7 tRNA(Pro) + 10 tRNA(Ser) + 10 tRNA(Thr) + 3 tRNA(Trp) + 6 tRNA(Tyr) + 11 tRNA(Val) + YJR133W_peptide | cytoplasm | - | - | -
r_YJR137C_peptide_translation | 5774 H2O + 2887 ATP + 2887 GTP + 88 Ala-tRNA(Ala) + 52 Arg-tRNA(Arg) + 82 Asn-tRNA(Asn) + 97 Asp-tRNA(Asp) + 7 Cys-tRNA(Cys) + 56 Gln-tRNA(Gln) + 97 Glu-tRNA(Glu) + 89 Gly-tRNA(Gly) + 28 His-tRNA(His) + 81 Ile-tRNA(Ile) + 162 Leu-tRNA(Leu) + 102 Lys-tRNA(Lys) + 17 Met-tRNA(Met) + 63 Phe-tRNA(Phe) + 66 Pro-tRNA(Pro) + 118 Ser-tRNA(Ser) + 87 Thr-tRNA(Thr) + 15 Trp-tRNA(Trp) + 51 Tyr-tRNA(Tyr) + 85 Val-tRNA(Val) -> 5774 H+ + 5774 phosphate + 2887 ADP + 2887 GDP + 88 tRNA(Ala) + 52 tRNA(Arg) + 82 tRNA(Asn) + 97 tRNA(Asp) + 7 tRNA(Cys) + 56 tRNA(Gln) + 97 tRNA(Glu) + 89 tRNA(Gly) + 28 tRNA(His) + 81 tRNA(Ile) + 162 tRNA(Leu) + 102 tRNA(Lys) + 17 tRNA(Met) + 63 tRNA(Phe) + 66 tRNA(Pro) + 118 tRNA(Ser) + 87 tRNA(Thr) + 15 tRNA(Trp) + 51 tRNA(Tyr) + 85 tRNA(Val) + YJR137C_peptide | cytoplasm | - | - | -
r_YJR139C_peptide_translation | 1442 H2O + 721 ATP + 721 GTP + 34 Ala-tRNA(Ala) + 8 Arg-tRNA(Arg) + 14 Asn-tRNA(Asn) + 22 Asp-tRNA(Asp) + 7 Gln-tRNA(Gln) + 18 Glu-tRNA(Glu) + 24 Gly-tRNA(Gly) + 3 His-tRNA(His) + 25 Ile-tRNA(Ile) + 32 Leu-tRNA(Leu) + 32 Lys-tRNA(Lys) + 3 Met-tRNA(Met) + 16 Phe-tRNA(Phe) + 15 Pro-tRNA(Pro) + 34 Ser-tRNA(Ser) + 25 Thr-tRNA(Thr) + 2 Trp-tRNA(Trp) + 10 Tyr-tRNA(Tyr) + 36 Val-tRNA(Val) -> 1442 H+ + 1442 phosphate + 721 ADP + 721 GDP + 34 tRNA(Ala) + 8 tRNA(Arg) + 14 tRNA(Asn) + 22 tRNA(Asp) + 7 tRNA(Gln) + 18 tRNA(Glu) + 24 tRNA(Gly) + 3 tRNA(His) + 25 tRNA(Ile) + 32 tRNA(Leu) + 32 tRNA(Lys) + 3 tRNA(Met) + 16 tRNA(Phe) + 15 tRNA(Pro) + 34 tRNA(Ser) + 25 tRNA(Thr) + 2 tRNA(Trp) + 10 tRNA(Tyr) + 36 tRNA(Val) + YJR139C_peptide | cytoplasm | - | - | -
r_YJR143C_peptide_translation | 3054 H2O + 1527 ATP + 1527 GTP + 47 Ala-tRNA(Ala) + 25 Arg-tRNA(Arg) + 25 Asn-tRNA(Asn) + 37 Asp-tRNA(Asp) + 11 Cys-tRNA(Cys) + 22 Gln-tRNA(Gln) + 39 Glu-tRNA(Glu) + 36 Gly-tRNA(Gly) + 27 His-tRNA(His) + 44 Ile-tRNA(Ile) + 74 Leu-tRNA(Leu) + 44 Lys-tRNA(Lys) + 13 Met-tRNA(Met) + 59 Phe-tRNA(Phe) + 41 Pro-tRNA(Pro) + 56 Ser-tRNA(Ser) + 40 Thr-tRNA(Thr) + 23 Trp-tRNA(Trp) + 39 Tyr-tRNA(Tyr) + 61 Val-tRNA(Val) -> 3054 H+ + 3054 phosphate + 1527 ADP + 1527 GDP + 47 tRNA(Ala) + 25 tRNA(Arg) + 25 tRNA(Asn) + 37 tRNA(Asp) + 11 tRNA(Cys) + 22 tRNA(Gln) + 39 tRNA(Glu) + 36 tRNA(Gly) + 27 tRNA(His) + 44 tRNA(Ile) + 74 tRNA(Leu) + 44 tRNA(Lys) + 13 tRNA(Met) + 59 tRNA(Phe) + 41 tRNA(Pro) + 56 tRNA(Ser) + 40 tRNA(Thr) + 23 tRNA(Trp) + 39 tRNA(Tyr) + 61 tRNA(Val) + YJR143C_peptide | cytoplasm | - | - | -
r_YJR148W_peptide_translation | 1510 H2O + 755 ATP + 755 GTP + 27 Ala-tRNA(Ala) + 14 Arg-tRNA(Arg) + 17 Asn-tRNA(Asn) + 14 Asp-tRNA(Asp) + 6 Cys-tRNA(Cys) + 13 Gln-tRNA(Gln) + 27 Glu-tRNA(Glu) + 33 Gly-tRNA(Gly) + 4 His-tRNA(His) + 22 Ile-tRNA(Ile) + 35 Leu-tRNA(Leu) + 27 Lys-tRNA(Lys) + 9 Met-tRNA(Met) + 14 Phe-tRNA(Phe) + 24 Pro-tRNA(Pro) + 18 Ser-tRNA(Ser) + 32 Thr-tRNA(Thr) + 8 Trp-tRNA(Trp) + 13 Tyr-tRNA(Tyr) + 20 Val-tRNA(Val) -> 1510 H+ + 1510 phosphate + 755 ADP + 755 GDP + 27 tRNA(Ala) + 14 tRNA(Arg) + 17 tRNA(Asn) + 14 tRNA(Asp) + 6 tRNA(Cys) + 13 tRNA(Gln) + 27 tRNA(Glu) + 33 tRNA(Gly) + 4 tRNA(His) + 22 tRNA(Ile) + 35 tRNA(Leu) + 27 tRNA(Lys) + 9 tRNA(Met) + 14 tRNA(Phe) + 24 tRNA(Pro) + 18 tRNA(Ser) + 32 tRNA(Thr) + 8 tRNA(Trp) + 13 tRNA(Tyr) + 20 tRNA(Val) + YJR148W_peptide | cytoplasm | - | - | -
r_YJR149W_peptide_translation | 1622 H2O + 811 ATP + 811 GTP + 30 Ala-tRNA(Ala) + 16 Arg-tRNA(Arg) + 23 Asn-tRNA(Asn) + 23 Asp-tRNA(Asp) + 5 Cys-tRNA(Cys) + 20 Gln-tRNA(Gln) + 21 Glu-tRNA(Glu) + 26 Gly-tRNA(Gly) + 6 His-tRNA(His) + 31 Ile-tRNA(Ile) + 32 Leu-tRNA(Leu) + 31 Lys-tRNA(Lys) + 15 Met-tRNA(Met) + 26 Phe-tRNA(Phe) + 15 Pro-tRNA(Pro) + 28 Ser-tRNA(Ser) + 20 Thr-tRNA(Thr) + Trp-tRNA(Trp) + 11 Tyr-tRNA(Tyr) + 25 Val-tRNA(Val) -> 1622 H+ + 1622 phosphate + 811 ADP + 811 GDP + 30 tRNA(Ala) + 16 tRNA(Arg) + 23 tRNA(Asn) + 23 tRNA(Asp) + 5 tRNA(Cys) + 20 tRNA(Gln) + 21 tRNA(Glu) + 26 tRNA(Gly) + 6 tRNA(His) + 31 tRNA(Ile) + 32 tRNA(Leu) + 31 tRNA(Lys) + 15 tRNA(Met) + 26 tRNA(Phe) + 15 tRNA(Pro) + 28 tRNA(Ser) + 20 tRNA(Thr) + tRNA(Trp) + 11 tRNA(Tyr) + 25 tRNA(Val) + YJR149W_peptide | cytoplasm | - | - | -
r_YJR152W_peptide_translation | 2178 H2O + 1089 ATP + 1089 GTP + 49 Ala-tRNA(Ala) + 18 Arg-tRNA(Arg) + 25 Asn-tRNA(Asn) + 18 Asp-tRNA(Asp) + 8 Cys-tRNA(Cys) + 13 Gln-tRNA(Gln) + 27 Glu-tRNA(Glu) + 29 Gly-tRNA(Gly) + 6 His-tRNA(His) + 47 Ile-tRNA(Ile) + 54 Leu-tRNA(Leu) + 34 Lys-tRNA(Lys) + 19 Met-tRNA(Met) + 31 Phe-tRNA(Phe) + 19 Pro-tRNA(Pro) + 45 Ser-tRNA(Ser) + 28 Thr-tRNA(Thr) + 12 Trp-tRNA(Trp) + 23 Tyr-tRNA(Tyr) + 39 Val-tRNA(Val) -> 2178 H+ + 2178 phosphate + 1089 ADP + 1089 GDP + 49 tRNA(Ala) + 18 tRNA(Arg) + 25 tRNA(Asn) + 18 tRNA(Asp) + 8 tRNA(Cys) + 13 tRNA(Gln) + 27 tRNA(Glu) + 29 tRNA(Gly) + 6 tRNA(His) + 47 tRNA(Ile) + 54 tRNA(Leu) + 34 tRNA(Lys) + 19 tRNA(Met) + 31 tRNA(Phe) + 19 tRNA(Pro) + 45 tRNA(Ser) + 28 tRNA(Thr) + 12 tRNA(Trp) + 23 tRNA(Tyr) + 39 tRNA(Val) + YJR152W_peptide | cytoplasm | - | - | -